Pathway: Metabolic pathways - Rheinheimera sp. F8 (part 6 of 6)
KEGG pathway rhei01100
Organism: Rheinheimera sp. F8 (Prokaryotes > Bacteria > other Gammaproteobacteria > Rheinheimera)
Genes are placed on KEGG's reference pathway by orthology. The organism may not use every step.

Further reactions:
* 3-Oxopimeloyl-CoA <=> Glutaryl-CoA. 3-Oxopimeloyl-CoA + CoA <=> Glutaryl-CoA + Acetyl-CoA (R05586, EC 2.3.1.16). Catalysed by acetyl-CoA acyltransferase: fadA, ATY27_03810, ATY27_13130.
* Starch <=> alpha-D-Glucose. Starch + H2O <=> D-Glucose + Starch (R01790, EC 3.2.1.3). Catalysed by glucoamylase: ATY27_07680.
* Starch <=> Dextrin. Starch <=> Dextrin + Maltose (R02112, EC 3.2.1.1). Catalysed by alpha-amylase: ATY27_03295.
* Maltodextrin <=> Maltose. Maltodextrin + H2O <=> Maltose (R11262, EC 3.2.1.1). Catalysed by alpha-amylase: ATY27_03295.
* Maltose <=> D-Glucose. Maltose + H2O <=> 2 D-Glucose (R00028, EC 3.2.1.20). Catalysed by alpha-glucosidase: ATY27_05295, ATY27_11655.
* Maltose <=> D-Glucose. Amylose + n D-Glucose <=> n Maltose (R05196, EC 2.4.1.25). Catalysed by 4-alpha-glucanotransferase: ATY27_15535.
* Tetrahydrobiopterin <=> 4a-Hydroxytetrahydrobiopterin. L-Phenylalanine + Tetrahydrobiopterin + Oxygen <=> L-Tyrosine + 4a-Hydroxytetrahydrobiopterin (R07211, EC 1.14.16.1). Catalysed by phenylalanine-4-hydroxylase: phhA.
* 4a-Hydroxytetrahydrobiopterin <=> Dihydrobiopterin. 4a-Hydroxytetrahydrobiopterin <=> Dihydrobiopterin + H2O (R04734, EC 4.2.1.96). Catalysed by 4a-hydroxytetrahydrobiopterin dehydratase: ATY27_04580, ATY27_12360.
* Tetrahydrobiopterin <=> 7,8-Dihydrobiopterin. Tetrahydrobiopterin + NADP+ <=> 7,8-Dihydrobiopterin + NADPH + H+ (R11765, EC 1.5.1.3). Catalysed by dihydrofolate reductase: ATY27_06620, ATY27_18240.
* Naringenin <=> Naringenin 7-O-beta-D-glucoside. Naringenin 7-O-beta-D-glucoside + H2O <=> Naringenin + beta-D-Glucose (R13081, EC 3.2.1.21). Catalysed by beta-glucosidase: ATY27_01550; beta-glucosidase: ATY27_01515.
* (S)-4-Hydroxymandelonitrile <=> Dhurrin. Dhurrin + H2O <=> (S)-4-Hydroxymandelonitrile + beta-D-Glucose (R10035, EC 3.2.1.21). Catalysed by beta-glucosidase: ATY27_01550; beta-glucosidase: ATY27_01515.
* Reduced FMN <=> Prenylated FMNH2. Dimethylallyl phosphate + Reduced FMN <=> Prenylated FMNH2 + Orthophosphate (R11225, EC 2.5.1.129). Catalysed by flavin prenyltransferase: ATY27_09935.
* S-(Hydroxymethyl)glutathione <=> S-Formylglutathione. S-(Hydroxymethyl)glutathione + NAD+ <=> S-Formylglutathione + NADH + H+ (R06983, EC 1.1.1.284). Catalysed by S-(hydroxymethyl)glutathione dehydrogenase / alcohol dehydrogenase: ATY27_16940.
* S-Formylglutathione <=> Formate. S-Formylglutathione + H2O <=> Formate + Glutathione (R00527, EC 3.1.2.12). Catalysed by S-formylglutathione hydrolase: ATY27_16945.
* 5-Oxoproline <=> L-Glutamate. ATP + 5-Oxoproline + 2 H2O <=> ADP + Orthophosphate + L-Glutamate (R00251, EC 3.5.2.9). Catalysed by 5-oxoprolinase (ATP-hydrolysing) subunit A: ATY27_04685, ATY27_12255.
* D-Galactosamine 6-phosphate <=> D-Tagatose 6-phosphate. D-Galactosamine 6-phosphate + H2O <=> D-Tagatose 6-phosphate + Ammonia (R08365, EC 3.5.99.-). Catalysed by D-galactosamine 6-phosphate deaminase/isomerase: ATY27_09245.
* D-Tagatose 6-phosphate <=> D-Tagatose 1,6-bisphosphate. D-Tagatose 6-phosphate + ATP <=> D-Tagatose 1,6-bisphosphate + ADP (R03236, EC 2.7.1.11). Catalysed by 6-phosphofructokinase 1: ATY27_14725.
* D-Tagatose 1,6-bisphosphate <=> D-Glyceraldehyde 3-phosphate. D-Tagatose 1,6-bisphosphate <=> Glycerone phosphate + D-Glyceraldehyde 3-phosphate (R01069, EC 4.1.2.40). Catalysed by D-tagatose-1,6-bisphosphate aldolase subunit GatZ/KbaZ: ATY27_09240.
* D-Tagatose 6-phosphate <=> D-Tagatose 1,6-bisphosphate. CTP + D-Tagatose 6-phosphate <=> CDP + D-Tagatose 1,6-bisphosphate (R03237, EC 2.7.1.11). Catalysed by 6-phosphofructokinase 1: ATY27_14725.
* D-Tagatose 6-phosphate <=> D-Tagatose 1,6-bisphosphate. UTP + D-Tagatose 6-phosphate <=> UDP + D-Tagatose 1,6-bisphosphate (R03238, EC 2.7.1.11). Catalysed by 6-phosphofructokinase 1: ATY27_14725.
* D-Tagatose 6-phosphate <=> D-Tagatose 1,6-bisphosphate. ITP + D-Tagatose 6-phosphate <=> IDP + D-Tagatose 1,6-bisphosphate (R03239, EC 2.7.1.11). Catalysed by 6-phosphofructokinase 1: ATY27_14725.
* myo-Inositol 4-phosphate <=> myo-Inositol. myo-Inositol 4-phosphate + H2O <=> myo-Inositol + Orthophosphate (R01186, EC 3.1.3.25). Catalysed by myo-inositol-1(or 4)-monophosphatase: ATY27_09500.
* Agmatine <=> N-Carbamoylputrescine. Agmatine + H2O <=> N-Carbamoylputrescine + Ammonia (R01416, EC 3.5.3.12). Catalysed by agmatine deiminase: ATY27_09995, ATY27_19660.
* N-Carbamoylputrescine <=> Putrescine. N-Carbamoylputrescine + H2O <=> Putrescine + CO2 + Ammonia (R01152, EC 3.5.1.53). Catalysed by N-carbamoylputrescine amidase: ATY27_10000, ATY27_19655.
* 3,4-Dihydroxymandelaldehyde <=> 3,4-Dihydroxyphenylethyleneglycol. 3,4-Dihydroxyphenylethyleneglycol + NAD+ <=> 3,4-Dihydroxymandelaldehyde + NADH + H+ (R04880, EC 1.1.1.1). Catalysed by S-(hydroxymethyl)glutathione dehydrogenase / alcohol dehydrogenase: ATY27_16940.
* Creatinine <=> N-Methylhydantoin. Creatinine + H2O <=> N-Methylhydantoin + Ammonia (R02922, EC 3.5.4.21). Catalysed by cytosine/creatinine deaminase: ATY27_06830, ATY27_18030.
* L-Glutamate 5-semialdehyde <=> L-Glutamate. L-Glutamate 5-semialdehyde + NAD+ + H2O <=> L-Glutamate + NADH + H+ (R00245, EC 1.2.1.88). Catalysed by RHH-type transcriptional regulator, proline utilization regulon repressor / proline dehydrogenase / delta 1-pyrroline-5-carboxylate dehydrogenase: putA.
* 3'-Phosphoadenylyl sulfate <=> Adenylyl sulfate. 3'-Phosphoadenylyl sulfate + H2O <=> Adenylyl sulfate + Orthophosphate (R00508, EC 3.1.3.7). Catalysed by 3'(2'), 5'-bisphosphate nucleotidase: ATY27_03190.
* UDP-L-arabinose <=> UDP-L-arabinofuranose (R09009, EC 5.4.99.9). Catalysed by UDP-galactopyranose mutase: ATY27_00050.
* sn-Glycerol 3-phosphate <=> Glycerone phosphate. sn-Glycerol 3-phosphate + NAD+ <=> Glycerone phosphate + NADH + H+ (R00842, EC 1.1.1.94). Catalysed by glycerol-3-phosphate dehydrogenase (NAD(P)+): ATY27_06960, ATY27_17900.
* sn-Glycerol 3-phosphate <=> Glycerone phosphate. sn-Glycerol 3-phosphate + NADP+ <=> Glycerone phosphate + NADPH + H+ (R00844, EC 1.1.1.94). Catalysed by glycerol-3-phosphate dehydrogenase (NAD(P)+): ATY27_06960, ATY27_17900.
* sn-Glycerol 3-phosphate <=> Glycerol. ATP + Glycerol <=> ADP + sn-Glycerol 3-phosphate (R00847, EC 2.7.1.30). Catalysed by glycerol kinase: ATY27_06780, ATY27_18080.
* sn-Glycerol 3-phosphate <=> Glycerone phosphate. sn-Glycerol 3-phosphate + FAD <=> Glycerone phosphate + FADH2 (R00848, EC 1.1.5.3). Catalysed by glycerol-3-phosphate dehydrogenase: ATY27_07530.
* sn-Glycerol 3-phosphate <=> 1-Acyl-sn-glycerol 3-phosphate. Acyl phosphate + sn-Glycerol 3-phosphate <=> 1-Acyl-sn-glycerol 3-phosphate + Orthophosphate (R12241, EC 2.3.1.275). Catalysed by acyl phosphate:glycerol-3-phosphate acyltransferase: ATY27_17530.
* 1,2-Diacyl-sn-glycerol <=> Phosphatidate. ATP + 1,2-Diacyl-sn-glycerol <=> ADP + Phosphatidate (R02240, EC 2.7.1.107). Catalysed by diacylglycerol kinase (ATP): ATY27_02605, ATY27_06120, ATY27_08580.
* N-Acetyl-D-glucosamine 6-phosphate <=> D-Glucosamine 6-phosphate. N-Acetyl-D-glucosamine 6-phosphate + H2O <=> D-Glucosamine 6-phosphate + Acetate (R02059, EC 3.5.1.25). Catalysed by N-acetylglucosamine-6-phosphate deacetylase: ATY27_06520, ATY27_18340.
* N-Acetyl-D-glucosamine 6-phosphate <=> N-Acetylmuramic acid 6-phosphate. (R)-Lactate + N-Acetyl-D-glucosamine 6-phosphate <=> N-Acetylmuramic acid 6-phosphate + H2O (R08555, EC 4.2.1.126). Catalysed by N-acetylmuramic acid 6-phosphate etherase: murQ (ATY27_14930).
* Globotriaosylceramide <=> Globoside. H2O + Globoside <=> N-Acetyl-D-galactosamine + Globotriaosylceramide (R05963, EC 3.2.1.52). Catalysed by hexosaminidase: ATY27_06505, ATY27_08245, ATY27_18355.
* GM3 <=> GM2. GM2 + H2O <=> GM3 + N-Acetyl-D-galactosamine (R06004, EC 3.2.1.52). Catalysed by hexosaminidase: ATY27_06505, ATY27_08245, ATY27_18355.
* CDP-diacylglycerol <=> Phosphatidylglycerophosphate. CDP-diacylglycerol + sn-Glycerol 3-phosphate <=> CMP + Phosphatidylglycerophosphate (R01801, EC 2.7.8.5). Catalysed by CDP-diacylglycerol---glycerol-3-phosphate 3-phosphatidyltransferase: ATY27_15460.
* Phosphatidylglycerophosphate <=> Phosphatidylglycerol. Phosphatidylglycerophosphate + H2O <=> Phosphatidylglycerol + Orthophosphate (R02029, EC 3.1.3.27). Catalysed by phosphatidylglycerophosphatase A: ATY27_04435, ATY27_12505.
* D-Glucose 6-phosphate <=> D-Glucose. ATP + D-Glucose <=> ADP + D-Glucose 6-phosphate (R00299, EC 2.7.1.2). Catalysed by glucokinase: ATY27_14690.
* D-Glucose 6-phosphate <=> D-Fructose 6-phosphate (R00771, EC 5.3.1.9). Catalysed by glucose-6-phosphate isomerase: ATY27_16190.
* D-Ornithine <=> 5-Amino-2-oxopentanoic acid. D-Ornithine + 2-Oxo acid <=> 5-Amino-2-oxopentanoic acid + D-Amino acid (R02459, EC 2.6.1.21). Catalysed by D-alanine transaminase: ATY27_14895.
* Lactosylceramide sulfate <=> Gangliotriaosylceramide-II3 sulfate. Gangliotriaosylceramide-II3 sulfate + H2O <=> Lactosylceramide sulfate + N-Acetyl-D-galactosamine (R12963, EC 3.2.1.52). Catalysed by hexosaminidase: ATY27_06505, ATY27_08245, ATY27_18355.
* Glutathione <=> Cys-Gly. Glutathione + H2O <=> Cys-Gly + L-Glutamate (R00494, EC 3.4.19.13). Catalysed by gamma-glutamyltranspeptidase / glutathione hydrolase: ATY27_07940, ATY27_13275.
* Cys-Gly <=> Glycine + L-Cysteine. Cys-Gly + H2O <=> L-Cysteine + Glycine (R00899, EC 3.4.11.1, 3.4.11.2, 3.4.11.23). Catalysed by leucyl aminopeptidase: ATY27_09210, ATY27_16260, ATY27_17365; aminopeptidase N: pepN (ATY27_15220); PepB aminopeptidase: ATY27_16395.
* Glutathione <=> (5-L-Glutamyl)-L-amino acid. Glutathione + L-Amino acid <=> Cys-Gly + (5-L-Glutamyl)-L-amino acid (R01262, EC 2.3.2.2). Catalysed by gamma-glutamyltranspeptidase / glutathione hydrolase: ATY27_07940, ATY27_13275.
* Glutathione <=> R-S-Glutathione. RX + Glutathione <=> Halide + R-S-Glutathione (R03522, EC 2.5.1.18). Catalysed by glutathione S-transferase: ATY27_02885, ATY27_02910, ATY27_15340.
* R-S-Glutathione <=> R-S-Cysteinylglycine. R-S-Glutathione + H2O <=> R-S-Cysteinylglycine + L-Glutamate (R03916, EC 2.3.2.2). Catalysed by gamma-glutamyltranspeptidase / glutathione hydrolase: ATY27_07940, ATY27_13275.
* R-S-Cysteinylglycine <=> S-Substituted L-cysteine. R-S-Cysteinylglycine + H2O <=> S-Substituted L-cysteine + Glycine (R04951, EC 3.4.11.1, 3.4.11.2, 3.4.11.23). Catalysed by leucyl aminopeptidase: ATY27_09210, ATY27_16260, ATY27_17365; aminopeptidase N: pepN; PepB aminopeptidase: ATY27_16395.
* Glutathione disulfide <=> Glutathione. Hydrogen peroxide + 2 Glutathione <=> Glutathione disulfide + 2 H2O (R00274, EC 1.11.1.9). Catalysed by glutathione peroxidase: ATY27_01785, ATY27_14020.
* Peptide <=> L-Proline. Peptide + H2O <=> L-Proline + Peptide (R00135, EC 3.4.11.5). Catalysed by proline iminopeptidase: ATY27_01435, ATY27_07040, ATY27_17820.
* 4-Hydroxy-2-oxoglutarate <=> Glyoxylate. 4-Hydroxy-2-oxoglutarate <=> Pyruvate + Glyoxylate (R00470, EC 4.1.3.42). Catalysed by 2-dehydro-3-deoxyphosphogluconate aldolase / (4S)-4-hydroxy-2-oxoglutarate aldolase: ATY27_14685.
* L-Asparagine <=> L-Aspartate. L-Asparagine + H2O <=> L-Aspartate + Ammonia (R00485, EC 3.5.1.1). Catalysed by L-asparaginase: ansA (ATY27_15480); L-asparaginase / beta-aspartyl-peptidase: ATY27_14345.
* L-Asparagine <=> L-Aspartate. ATP + L-Aspartate + L-Glutamine + H2O <=> AMP + Diphosphate + L-Asparagine + L-Glutamate (R00578, EC 6.3.5.4). Catalysed by asparagine synthase (glutamine-hydrolysing): ATY27_00040, ATY27_03985, ATY27_12955, asnB (ATY27_13365).
* ITP <=> IDP. ITP + H2O <=> IDP + Orthophosphate (R00719, EC 3.6.1.73). Catalysed by inosine/xanthosine triphosphatase: yjjX (ATY27_05205), yjjX (ATY27_11745).
* ITP <=> IMP. ITP + H2O <=> IMP + Diphosphate (R00720, EC 3.6.1.66). Catalysed by XTP/dITP diphosphohydrolase: ATY27_04265, ATY27_12675; nucleoside triphosphate diphosphatase: mazG.
* ITP <=> IDP. ATP + IDP <=> ADP + ITP (R00722, EC 2.7.4.6). Catalysed by nucleoside-diphosphate kinase: ATY27_16765.
* Ethanol <=> Acetaldehyde. Ethanol + NAD+ <=> Acetaldehyde + NADH + H+ (R00754, EC 1.1.1.1). Catalysed by S-(hydroxymethyl)glutathione dehydrogenase / alcohol dehydrogenase: ATY27_16940.
* ADP-ribose <=> D-Ribose 5-phosphate. ADP-ribose + H2O <=> AMP + D-Ribose 5-phosphate (R01054, EC 3.6.1.13, 3.6.1.-). Catalysed by ADP-ribose diphosphatase: nudF (ATY27_17435).
* 5-Methylcytosine <=> Thymine. 5-Methylcytosine + H2O <=> Thymine + Ammonia (R01411, EC 3.5.4.1). Catalysed by cytosine/creatinine deaminase: ATY27_06830, ATY27_18030.
* Cob(I)alamin <=> Cobamide coenzyme. ATP + Cob(I)alamin <=> Triphosphate + Cobamide coenzyme (R01492, EC 2.5.1.17). Catalysed by cob(I)alamin adenosyltransferase: ATY27_04340, ATY27_12600.
* Deoxycytidine <=> dCMP. dCMP + H2O <=> Deoxycytidine + Orthophosphate (R01664, EC 3.1.3.5, 3.1.3.89). Catalysed by 5'/3'-nucleotidase: ATY27_15925; 5'-deoxynucleotidase: ATY27_15800.
* Pyridoxal <=> Pyridoxamine. Pyridoxamine + H2O + Oxygen <=> Pyridoxal + Ammonia + Hydrogen peroxide (R01710, EC 1.4.3.5). Catalysed by pyridoxamine 5'-phosphate oxidase: ATY27_10845, ATY27_18810.
* Pyridoxal <=> Pyridoxine. Pyridoxine + Oxygen <=> Pyridoxal + Hydrogen peroxide (R01711, EC 1.4.3.5). Catalysed by pyridoxamine 5'-phosphate oxidase: ATY27_10845, ATY27_18810.
* (R)-S-Lactoylglutathione <=> (R)-Lactate. (R)-S-Lactoylglutathione + H2O <=> Glutathione + (R)-Lactate (R01736, EC 3.1.2.6). Catalysed by hydroxyacylglutathione hydrolase: ATY27_04520, ATY27_12420.
* O-Acetyl-L-homoserine <=> L-Homoserine. Acetyl-CoA + L-Homoserine <=> CoA + O-Acetyl-L-homoserine (R01776, EC 2.3.1.31). Catalysed by homoserine O-acetyltransferase/O-succinyltransferase: ATY27_06380, ATY27_18480; homoserine O-succinyltransferase/O-acetyltransferase: ATY27_15865.
* D-Glucosamine <=> D-Glucosamine 6-phosphate. ATP + D-Glucosamine <=> ADP + D-Glucosamine 6-phosphate (R01961, EC 2.7.1.8). Catalysed by glucosamine kinase: ATY27_06510, ATY27_18350.
* O-Acetyl-L-homoserine <=> L-Homocysteine. O-Acetyl-L-homoserine + Thiosulfate + Thioredoxin + H+ <=> L-Homocysteine + Sulfite + Thioredoxin disulfide + Acetate (R02026). Catalysed by cystathionine gamma-synthase: ATY27_07145, ATY27_17715.
* Mannitol <=> D-Mannitol 1-phosphate. D-Mannitol 1-phosphate + H2O <=> Mannitol + Orthophosphate (R02167, EC 3.1.3.22). Catalysed by mannitol-1-/sugar-/sorbitol-6-/2-deoxyglucose-6-phosphatase: ATY27_13965.
* Nicotinamide-beta-riboside <=> Nicotinamide. Nicotinamide-beta-riboside + Orthophosphate <=> Nicotinamide + alpha-D-Ribose 1-phosphate (R02294, EC 2.4.2.1). Catalysed by purine-nucleoside phosphorylase: deoD.
* Nicotinamide-beta-riboside <=> Nicotinamide D-ribonucleotide. Nicotinamide D-ribonucleotide + H2O <=> Nicotinamide-beta-riboside + Orthophosphate (R02323, EC 3.1.3.5). Catalysed by 5'/3'-nucleotidase: ATY27_15925.
* Nicotinamide D-ribonucleotide <=> NAD+. NAD+ + H2O <=> AMP + Nicotinamide D-ribonucleotide (R00103, EC 3.6.1.9). Catalysed by nucleoside triphosphate diphosphatase: mazG.
* Nicotinamide D-ribonucleotide <=> NAD+. ATP + Nicotinamide D-ribonucleotide <=> Diphosphate + NAD+ (R00137, EC 2.7.7.18). Catalysed by nicotinate-nucleotide adenylyltransferase: ATY27_10655, ATY27_19000.
* Nicotinamide D-ribonucleotide <=> Nicotinate D-ribonucleotide. Nicotinamide D-ribonucleotide + H2O <=> Nicotinate D-ribonucleotide + Ammonia (R02322, EC 3.5.1.42). Catalysed by nicotinamide-nucleotide amidase: ATY27_15875.
* Deoxyuridine <=> dUMP. dUMP + H2O <=> Deoxyuridine + Orthophosphate (R02102, EC 3.1.3.5, 3.1.3.89). Catalysed by 5'/3'-nucleotidase: ATY27_15925; 5'-deoxynucleotidase: ATY27_15800.
* Deoxyuridine <=> Uracil. Deoxyuridine + Orthophosphate <=> Uracil + 2-Deoxy-D-ribose 1-phosphate (R02484, EC 2.4.2.1). Catalysed by purine-nucleoside phosphorylase: deoD.
* (R)-Lactaldehyde <=> Methylglyoxal. (R)-Lactaldehyde + NAD+ <=> Methylglyoxal + NADH + H+ (R02527, EC 1.1.1.79). Catalysed by glyoxylate/hydroxypyruvate reductase: ATY27_16625.
* beta-D-Fructose 6-phosphate <=> alpha-D-Glucose 6-phosphate. alpha-D-Glucose 6-phosphate <=> beta-D-Fructose 6-phosphate (R02740, EC 5.3.1.9). Catalysed by glucose-6-phosphate isomerase: ATY27_16190.
* 2-Deoxy-D-ribose 1-phosphate <=> 2-Deoxy-D-ribose 5-phosphate (R02749, EC 5.4.2.7). Catalysed by phosphopentomutase: ATY27_10120, ATY27_19535.
* 3-Oxoacyl-[acyl-carrier protein] <=> (3R)-3-Hydroxyacyl-[acyl-carrier protein]. (3R)-3-Hydroxyacyl-[acyl-carrier protein] + NADP+ <=> 3-Oxoacyl-[acyl-carrier protein] + NADPH + H+ (R02767, EC 1.1.1.100). Catalysed by 3-oxoacyl-[acyl-carrier protein] reductase: fabG.
* (3R)-3-Hydroxyacyl-[acyl-carrier protein] <=> trans-2,3-Dehydroacyl-[acyl-carrier protein]. (3R)-3-Hydroxyacyl-[acyl-carrier protein] <=> trans-2,3-Dehydroacyl-[acyl-carrier protein] + H2O (R10208, EC 4.2.1.59). Catalysed by 3-hydroxyacyl-[acyl-carrier protein] dehydratase / trans-2-decenoyl-[acyl-carrier protein] isomerase: ATY27_14770; 3-hydroxyacyl-[acyl-carrier-protein] dehydratase: ATY27_01260.
* UDP-N-acetylmuramoyl-L-alanine <=> UDP-N-acetylmuramoyl-L-alanyl-D-glutamate. ATP + UDP-N-acetylmuramoyl-L-alanine + D-Glutamate <=> ADP + Orthophosphate + UDP-N-acetylmuramoyl-L-alanyl-D-glutamate (R02783, EC 6.3.2.9). Catalysed by UDP-N-acetylmuramoylalanine--D-glutamate ligase: ATY27_09010.
* UDP-N-acetylmuramoyl-L-alanyl-gamma-D-glutamyl-L-lysine <=> UDPMurNAc(oyl-L-Ala-D-gamma-Glu-L-Lys-D-Ala-D-Ala). ATP + UDP-N-acetylmuramoyl-L-alanyl-gamma-D-glutamyl-L-lysine + D-Alanyl-D-alanine <=> ADP + Orthophosphate + UDPMurNAc(oyl-L-Ala-D-gamma-Glu-L-Lys-D-Ala-D-Ala) (R04573, EC 6.3.2.10). Catalysed by UDP-N-acetylmuramoyl-tripeptide--D-alanyl-D-alanine ligase: murF.
* UDPMurNAc(oyl-L-Ala-D-gamma-Glu-L-Lys-D-Ala-D-Ala) <=> MurAc(oyl-L-Ala-D-gamma-Glu-L-Lys-D-Ala-D-Ala)-diphospho-undecaprenol. UDPMurNAc(oyl-L-Ala-D-gamma-Glu-L-Lys-D-Ala-D-Ala) + di-trans,poly-cis-Undecaprenyl phosphate <=> UMP + MurAc(oyl-L-Ala-D-gamma-Glu-L-Lys-D-Ala-D-Ala)-diphospho-undecaprenol (R05629, EC 2.7.8.13). Catalysed by phospho-N-acetylmuramoyl-pentapeptide-transferase: ATY27_09005.
* MurAc(oyl-L-Ala-D-gamma-Glu-L-Lys-D-Ala-D-Ala)-diphospho-undecaprenol <=> Undecaprenyl-diphospho-N-acetylmuramoyl-(N-acetylglucosamine)-L-alanyl-gamma-D-glutamyl-L-lysyl-D-alanyl-D-alanine. MurAc(oyl-L-Ala-D-gamma-Glu-L-Lys-D-Ala-D-Ala)-diphospho-undecaprenol + UDP-N-acetyl-alpha-D-glucosamine <=> Undecaprenyl-diphospho-N-acetylmuramoyl-(N-acetylglucosamine)-L-alanyl-gamma-D-glutamyl-L-lysyl-D-alanyl-D-alanine + UDP (R05662, EC 2.4.1.227). Catalysed by UDP-N-acetylglucosamine--N-acetylmuramyl-(pentapeptide) pyrophosphoryl-undecaprenol N-acetylglucosamine transferase: murG.
* XTP <=> Xanthosine 5'-phosphate. XTP + H2O <=> Xanthosine 5'-phosphate + Diphosphate (R02720, EC 3.6.1.66). Catalysed by XTP/dITP diphosphohydrolase: ATY27_04265, ATY27_12675.
* Leukotriene B4 <=> Leukotriene A4. Leukotriene A4 + H2O <=> Leukotriene B4 (R03057, EC 3.3.2.6). Catalysed by leukotriene-A4 hydrolase: ATY27_15260.
* UDP-N-acetylmuramoyl-L-alanine <=> UDP-N-acetylmuramate. ATP + UDP-N-acetylmuramate + L-Alanine <=> ADP + Orthophosphate + UDP-N-acetylmuramoyl-L-alanine (R03193, EC 6.3.2.8). Catalysed by UDP-N-acetylmuramate--alanine ligase: murC (ATY27_09025).
* O-Acetyl-L-homoserine <=> L-Cystathionine. O-Acetyl-L-homoserine + L-Cysteine <=> L-Cystathionine + Acetate (R03217, EC 2.5.1.48). Catalysed by cystathionine gamma-synthase: ATY27_07145, ATY27_17715.
* 3'-AMP <=> Adenosine. 3'-AMP + H2O <=> Adenosine + Orthophosphate (R01562, EC 3.1.3.6). Catalysed by 5'/3'-nucleotidase: ATY27_15925.
* 3'-UMP <=> Uridine. 3'-UMP + H2O <=> Uridine + Orthophosphate (R01877, EC 3.1.3.6). Catalysed by 5'/3'-nucleotidase: ATY27_15925.
* Carbamate <=> Carbamoyl phosphate. ATP + Carbamate <=> ADP + Carbamoyl phosphate (R01395, EC 6.3.5.5). Catalysed by carbamoyl-phosphate synthase large subunit: carB; carbamoyl-phosphate synthase small subunit: ATY27_10495, ATY27_19160.
* 3'-CMP <=> Cytidine. 3'-CMP + H2O <=> Cytidine + Orthophosphate (R02370, EC 3.1.3.6). Catalysed by 5'/3'-nucleotidase: ATY27_15925.
* 3-Hydroxyisovaleryl-CoA <=> 3-Methylcrotonyl-CoA. 3-Hydroxyisovaleryl-CoA <=> 3-Methylcrotonyl-CoA + H2O (R04137, EC 4.2.1.17). Catalysed by 3-hydroxyacyl-CoA dehydrogenase / enoyl-CoA hydratase / 3-hydroxybutyryl-CoA epimerase: fadJ; 3-hydroxyacyl-CoA dehydrogenase / enoyl-CoA hydratase / 3-hydroxybutyryl-CoA epimerase / enoyl-CoA isomerase: fadB.
* Globoside <=> alpha-D-Galactosyl-(1->4)-beta-D-galactosyl-(1->4)-beta-D-glucosyl-(1<->1)-ceramide. alpha-D-Galactosyl-(1->4)-beta-D-galactosyl-(1->4)-beta-D-glucosyl-(1<->1)-ceramide + N-Acetyl-D-galactosamine <=> Globoside + H2O (R04184, EC 3.2.1.52). Catalysed by hexosaminidase: ATY27_06505, ATY27_08245, ATY27_18355.
* (2S,3S)-3-Hydroxy-2-methylbutanoyl-CoA <=> 2-Methylacetoacetyl-CoA. (2S,3S)-3-Hydroxy-2-methylbutanoyl-CoA + NAD+ <=> 2-Methylacetoacetyl-CoA + NADH + H+ (R04203, EC 1.1.1.35). Catalysed by 3-hydroxyacyl-CoA dehydrogenase / enoyl-CoA hydratase / 3-hydroxybutyryl-CoA epimerase: fadJ; 3-hydroxyacyl-CoA dehydrogenase / enoyl-CoA hydratase / 3-hydroxybutyryl-CoA epimerase / enoyl-CoA isomerase: fadB.
* (2S,3S)-3-Hydroxy-2-methylbutanoyl-CoA <=> 2-Methylbut-2-enoyl-CoA. (2S,3S)-3-Hydroxy-2-methylbutanoyl-CoA <=> 2-Methylbut-2-enoyl-CoA + H2O (R04204, EC 4.2.1.17). Catalysed by 3-hydroxyacyl-CoA dehydrogenase / enoyl-CoA hydratase / 3-hydroxybutyryl-CoA epimerase: fadJ; 3-hydroxyacyl-CoA dehydrogenase / enoyl-CoA hydratase / 3-hydroxybutyryl-CoA epimerase / enoyl-CoA isomerase: fadB.
* N-Acetyl-D-galactosaminyl-(N-acetylneuraminyl)-D-galactosyl-D-glucosylceramide <=> GM3. N-Acetyl-D-galactosaminyl-(N-acetylneuraminyl)-D-galactosyl-D-glucosylceramide + H2O <=> GM3 + N-Acetyl-D-galactosamine (R04586, EC 3.2.1.52). Catalysed by hexosaminidase: ATY27_06505, ATY27_08245, ATY27_18355.
* L-Selenocysteine <=> L-Selenocystathionine. O-Phosphorylhomoserine + L-Selenocysteine <=> L-Selenocystathionine + Orthophosphate (R04944, EC 2.5.1.48). Catalysed by cystathionine gamma-synthase: ATY27_07145, ATY27_17715.
* Selenohomocysteine <=> L-Selenomethionine. Selenohomocysteine + 5-Methyltetrahydropteroyltri-L-glutamate <=> L-Selenomethionine + Tetrahydropteroyltri-L-glutamate (R09365, EC 2.1.1.13, 2.1.1.14). Catalysed by 5-methyltetrahydrofolate--homocysteine methyltransferase: ATY27_15855; 5-methyltetrahydropteroyltriglutamate--homocysteine methyltransferase: ATY27_03415.
* L-Selenomethionine <=> Methaneselenol. L-Selenomethionine + H2O <=> Methaneselenol + Ammonia + 2-Oxobutanoate (R04770, EC 4.4.1.11). Catalysed by methionine-gamma-lyase: ATY27_02340, ATY27_04590, ATY27_12350.
* L-Selenomethionine <=> Selenomethionyl-tRNA(Met). ATP + L-Selenomethionine + tRNA(Met) <=> AMP + Diphosphate + Selenomethionyl-tRNA(Met) (R04773, EC 6.1.1.10). Catalysed by methionyl-tRNA synthetase: metG (ATY27_15365).
* L-Selenocysteine <=> L-Selenocystathionine. O-Succinyl-L-homoserine + L-Selenocysteine <=> L-Selenocystathionine + Succinate (R04946, EC 2.5.1.48). Catalysed by cystathionine gamma-synthase: ATY27_07145, ATY27_17715.
* GA2 <=> Lactosylceramide. GA2 + H2O <=> Lactosylceramide + N-Acetyl-D-galactosamine (R03492, EC 3.2.1.52). Catalysed by hexosaminidase: ATY27_06505, ATY27_08245, ATY27_18355.
* Guanosine 3'-phosphate <=> Guanosine. Guanosine 3'-phosphate + H2O <=> Guanosine + Orthophosphate (R02148, EC 3.1.3.6). Catalysed by 5'/3'-nucleotidase: ATY27_15925.
* trans-3-Chloroallyl aldehyde <=> trans-3-Chloro-2-propene-1-ol. trans-3-Chloro-2-propene-1-ol + NAD+ <=> trans-3-Chloroallyl aldehyde + NADH + H+ (R05233, EC 1.1.1.1). Catalysed by S-(hydroxymethyl)glutathione dehydrogenase / alcohol dehydrogenase: ATY27_16940.
* cis-3-Chloroallyl aldehyde <=> cis-3-Chloro-2-propene-1-ol. cis-3-Chloro-2-propene-1-ol + NAD+ <=> cis-3-Chloroallyl aldehyde + NADH + H+ (R05234, EC 1.1.1.1). Catalysed by S-(hydroxymethyl)glutathione dehydrogenase / alcohol dehydrogenase: ATY27_16940.
* cis-2-Chloro-4-carboxymethylenebut-2-en-1,4-olide <=> 2-Chloromaleylacetate. cis-2-Chloro-4-carboxymethylenebut-2-en-1,4-olide + H2O <=> 2-Chloromaleylacetate (R05511, EC 3.1.1.45). Catalysed by carboxymethylenebutenolidase: ATY27_00260.
* L-Allothreonine <=> Glycine. L-Allothreonine <=> Glycine + Acetaldehyde (R06171, EC 4.1.2.48). Catalysed by threonine aldolase: ATY27_15330.
* 4-Fluoromuconolactone <=> 2-Maleylacetate. 4-Fluoromuconolactone + H2O <=> 2-Maleylacetate + Hydrofluoric acid (R08121, EC 3.1.1.45). Catalysed by carboxymethylenebutenolidase: ATY27_00260.
* Linamarin <=> Acetone cyanohydrin. Linamarin + H2O <=> Acetone cyanohydrin + beta-D-Glucose (R10040, EC 3.2.1.21). Catalysed by beta-glucosidase: ATY27_01550; beta-glucosidase: ATY27_01515.
* (S)-2-Aminobutanoate <=> 2-Oxobutanoate. (S)-2-Aminobutanoate + 2-Oxoglutarate <=> 2-Oxobutanoate + L-Glutamate (R10991, EC 2.6.1.42). Catalysed by branched-chain amino acid aminotransferase: ATY27_03535.
* (S)-2-Aminobutanoate <=> gamma-L-Glutamyl-L-2-aminobutyrate. ATP + L-Glutamate + (S)-2-Aminobutanoate <=> ADP + Orthophosphate + gamma-L-Glutamyl-L-2-aminobutyrate (R10993, EC 6.3.2.2). Catalysed by glutamate---cysteine ligase: ATY27_10945, ATY27_18710.
* gamma-L-Glutamyl-L-2-aminobutyrate <=> Ophthalmate. ATP + gamma-L-Glutamyl-L-2-aminobutyrate + Glycine <=> ADP + Orthophosphate + Ophthalmate (R10994, EC 6.3.2.3). Catalysed by glutathione synthase: ATY27_04210, ATY27_12730.
* H. pylori KDO2-lipid IVA <=> Stearoyl-KDO2-lipid IVA. Octadecanoyl-[acyl-carrier protein] + H. pylori KDO2-lipid IVA <=> Stearoyl-KDO2-lipid IVA + Acyl-carrier protein (R12193, EC 2.3.1.-). Catalysed by Kdo2-lipid IVA lauroyltransferase/acyltransferase: ATY27_17445.
* Acyl-[acyl-carrier protein] <=> Acyl phosphate. Acyl-[acyl-carrier protein] + Orthophosphate <=> Acyl phosphate + Acyl-carrier protein (R12240, EC 2.3.1.274). Catalysed by phosphate acyltransferase: ATY27_14180.
* Daidzin <=> Daidzein. Daidzin + H2O <=> Daidzein + beta-D-Glucose (R13051, EC 3.2.1.21). Catalysed by beta-glucosidase: ATY27_01550; beta-glucosidase: ATY27_01515.
* Acyl-[acyl-carrier protein] + Malonyl-[acyl-carrier protein] <=> 3-Oxoacyl-[acyl-carrier protein] + CO2 + Acyl-carrier protein (R02768, EC 2.3.1.179, 2.3.1.41). Catalysed by 3-oxoacyl-[acyl-carrier-protein] synthase I: ATY27_01030; 3-oxoacyl-[acyl-carrier-protein] synthase II: ATY27_14205.

Other genes on the map:
* ATY27_15555: cytochrome C oxidase Cbb3 [K00404; EC 7.1.1.9]
* ATY27_15560: peptidase S41 [K00405]
* ATY27_15570: cytochrome C oxidase Cbb3 [K00406]
* ATY27_15565: cytochrome-c oxidase [K00407]
* ATY27_05870: ubiquinol-cytochrome c reductase iron-sulfur subunit [K00411; EC 7.1.1.8]
* ATY27_08830: ubiquinol-cytochrome c reductase iron-sulfur subunit [K00411; EC 7.1.1.8]
* ATY27_05865: cytochrome B [K00412]
* ATY27_08835: cytochrome B [K00412]
* ATY27_05860: cytochrome C [K00413]
* ATY27_08840: cytochrome C [K00413]
* ATY27_02250: ATP synthase F0F1 subunit A [K02108]
* ATY27_02260: ATP F0F1 synthase subunit B [K02109]
* ATY27_02255: ATP synthase subunit C [K02110]
* ATY27_02270: ATP synthase subunit alpha [K02111; EC 7.1.2.2, 7.2.2.1]
* ATY27_02280: ATP synthase subunit beta [K02112; EC 7.1.2.2, 7.2.2.1]
* ATY27_02265: ATP F0F1 synthase subunit delta [K02113]
* atpC (ATY27_02285): ATP synthase F0F1 subunit epsilon [K02114]
* ATY27_02275: ATP F0F1 synthase subunit gamma [K02115]
* ATY27_01780: hypothetical protein [K02843; EC 2.4.99.24]
* ATY27_08990: cell division protein FtsI [K03587; EC 3.4.16.4]
* mtgA (ATY27_11005): monofunctional biosynthetic peptidoglycan transglycosylase [K03814; EC 2.4.99.28]
* mtgA (ATY27_18650): monofunctional biosynthetic peptidoglycan transglycosylase [K03814; EC 2.4.99.28]
* ATY27_16385: penicillin-binding protein 1B [K05365; EC 2.4.99.28, 3.4.16.4]
* ATY27_07205: penicillin-sensitive transpeptidase [K05366; EC 2.4.99.28, 3.4.16.4]
* ATY27_17655: penicillin-sensitive transpeptidase [K05366; EC 2.4.99.28, 3.4.16.4]
* ATY27_10625: D-alanyl-D-alanine carboxypeptidase [K07258; EC 3.4.16.4]
* ATY27_19030: D-alanyl-D-alanine carboxypeptidase [K07258; EC 3.4.16.4]
* ATY27_14885: hypothetical protein [K07259; EC 3.4.16.4, 3.4.21.-]
* ATY27_04850: fatty acid desaturase [K22769; EC 1.14.19.-]
* ATY27_12095: fatty acid desaturase [K22769; EC 1.14.19.-]
* ATY27_04855: hypothetical protein [K22770]
* ATY27_12090: hypothetical protein [K22770]

Modules complete in this genome:
* Valine/isoleucine biosynthesis, pyruvate => valine / 2-oxobutanoate => isoleucine (M00019)
* Serine biosynthesis, glycerate-3P => serine (M00020)
* Cysteine biosynthesis, serine => cysteine (M00021)
* Shikimate pathway, phosphoenolpyruvate + erythrose-4P => chorismate (M00022)
* Tetrahydrofolate biosynthesis, GTP => THF (M00126)
* Histidine biosynthesis, PRPP => histidine (M00026)
* Guanine ribonucleotide biosynthesis, IMP => GDP,GTP (M00050)
* Pyrimidine ribonucleotide biosynthesis, UMP => UDP/UTP,CDP/CTP (M00052)
* Cytochrome c oxidase, cbb3-type (M00156)
* Deoxyribonucleotide biosynthesis, ADP/GDP/CDP/UDP => dATP/dGTP/dCTP/dUTP (M00053)
* Leucine degradation, leucine => acetoacetate + acetyl-CoA (M00036)
* beta-Oxidation, acyl-CoA synthesis (M00086)
* Histidine degradation, histidine => N-formiminoglutamate => glutamate (M00045)
* Citrate cycle, first carbon oxidation, oxaloacetate => 2-oxoglutarate (M00010)
* Glyoxylate cycle (M00012)
* Glycolysis, core module involving three-carbon compounds (M00002)
* Pentose phosphate pathway (Pentose phosphate cycle) (M00004)
* PRPP biosynthesis, ribose-5P => PRPP (M00005)
* Pentose phosphate pathway, oxidative phase, glucose-6P => ribulose-5P (M00006)
* Glycolysis (Embden-Meyerhof pathway), glucose => pyruvate (M00001)
* NAD biosynthesis, aspartate => quinolinate => NAD (M00115)
* Glutathione biosynthesis, glutamate => glutathione (M00118)
* Pentose phosphate pathway, non-oxidative phase, fructose-6P => ribose-5P (M00007)
* Entner-Doudoroff pathway, glucose-6P => glyceraldehyde-3P + pyruvate (M00008)
* Proline biosynthesis, glutamate => proline (M00015)
* Threonine biosynthesis, aspartate => homoserine => threonine (M00018)
* Biotin biosynthesis, pimeloyl-ACP/CoA => biotin (M00123)
* Pyridoxal phosphate biosynthesis, erythrose-4P => pyridoxal-P (M00124)
* Assimilatory sulfate reduction, sulfate => H2S (M00176)
* Cytochrome bc1 complex respiratory unit (M00151)
* UDP-Glc biosynthesis, Glc => UDP-Glc (M00549)
* Glycine cleavage system (M00621)
* Isoleucine biosynthesis, threonine => 2-oxobutanoate => isoleucine (M00570)
* F-type ATPase, prokaryotes and chloroplasts (M00157)
* Fatty acid biosynthesis, initiation (M00082)
* Fatty acid biosynthesis, elongation (M00083)
* Pyruvate oxidation, pyruvate => acetyl-CoA (M00307)
* beta-Oxidation (M00087)
* Arginine biosynthesis, ornithine => arginine (M00844)
* Glycogen biosynthesis, glucose-1P => glycogen/starch (M00854)
* Lipoic acid biosynthesis, plants and bacteria, octanoyl-ACP => dihydrolipoyl-E2/H (M00881)
* Pyrimidine deoxyribonucleotide biosynthesis, UDP => dTTP (M00938)
* Hydroxyproline degradation, trans-4-hydroxy-L-proline => 2-oxoglutarate (M00948)
* Proline degradation, proline => glutamate (M00970)
* UDP-GlcNAc biosynthesis, prokaryotes, Fru-6P => UDP-GlcNAc (M00909)
* GDP-L-Fuc biosynthesis, GDP-Man => GDP-L-Fuc (M01016)
* UDP-GlcA/GalA biosynthesis, UDP-Glc => UDP-GlcA => UDP-GalA (M00999)
* UDP-MurNAc biosynthesis, anhMurNAc => UDP-MurNAc (M00996)

Related pathways:
* Glycolysis / Gluconeogenesis; Citrate cycle (TCA cycle); Pentose phosphate pathway; Pentose and glucuronate interconversions; Fructose and mannose metabolism; Galactose metabolism; Ascorbate and aldarate metabolism; Fatty acid biosynthesis; Fatty acid degradation; Ubiquinone and other terpenoid-quinone biosynthesis; Oxidative phosphorylation; Arginine biosynthesis; Purine metabolism; Pyrimidine metabolism; Alanine, aspartate and glutamate metabolism; Glycine, serine and threonine metabolism; Monobactam biosynthesis; Cysteine and methionine metabolism; Valine, leucine and isoleucine degradation; Valine, leucine and isoleucine biosynthesis; Lysine biosynthesis; Lysine degradation; Arginine and proline metabolism; Carbapenem biosynthesis; Histidine metabolism; Tyrosine metabolism; Phenylalanine metabolism; Chlorocyclohexane and chlorobenzene degradation; Benzoate degradation; Fluorobenzoate degradation; Tryptophan metabolism; Phenylalanine, tyrosine and tryptophan biosynthesis; Novobiocin biosynthesis; beta-Alanine metabolism; Taurine and hypotaurine metabolism; Selenocompound metabolism; Cyanoamino acid metabolism; D-Amino acid metabolism; Glutathione metabolism; Starch and sucrose metabolism; Other glycan degradation; Amino sugar and nucleotide sugar metabolism; Streptomycin biosynthesis; Lipopolysaccharide biosynthesis; O-Antigen nucleotide sugar biosynthesis; Exopolysaccharide biosynthesis; Peptidoglycan biosynthesis; Teichoic acid biosynthesis; Glycerolipid metabolism; Inositol phosphate metabolism; Glycerophospholipid metabolism; alpha-Linolenic acid metabolism; Sphingolipid metabolism; Pyruvate metabolism; Toluene degradation; Chloroalkane and chloroalkene degradation; Naphthalene degradation; Aminobenzoate degradation; Glyoxylate and dicarboxylate metabolism; Propanoate metabolism; Styrene degradation; Butanoate metabolism; One carbon pool by folate; Methane metabolism; Carbon fixation by Calvin cycle; Other carbon fixation pathways; Thiamine metabolism; Riboflavin metabolism; Vitamin B6 metabolism; Nicotinate and nicotinamide metabolism; Pantothenate and CoA biosynthesis; Biotin metabolism; Lipoic acid metabolism; Folate biosynthesis; Porphyrin metabolism; Terpenoid backbone biosynthesis; Pinene, camphor and geraniol degradation; Nitrogen metabolism; Sulfur metabolism; Caprolactam degradation; Degradation of flavonoids; Biosynthesis of various plant secondary metabolites; Biosynthesis of unsaturated fatty acids
